# Cardiolipin Biosynthesis CL(a-13:0/15:0/i-16:0/i-22:0) (SMP0678996)

Organism: Rattus norvegicus
Category: Metabolite Pathway / Metabolic
Propagated by homology from SMP0232219

## Summary
Cardiolipin (CL) is an important component of the inner mitochondrial membrane where it constitutes about 20% of the total lipid composition. It is essential for the optimal function of numerous enzymes that are involved in mitochondrial energy metabolism (Wikipedia). Cardiolipin biosynthesis occurs mainly in the mitochondria, but there also exists an alternative synthesis route for CDP-diacylglycerol that takes place in the endoplasmic reticulum. This second route may supplement this pathway. All membrane-localized enzymes are coloured dark green in the image. First, dihydroxyacetone phosphate (or glycerone phosphate) from glycolysis is used by the cytosolic enzyme glycerol-3-phosphate dehydrogenase [NAD(+)] to synthesize sn-glycerol 3-phosphate. Second, the mitochondrial outer membrane enzyme glycerol-3-phosphate acyltransferase esterifies an acyl-group to the sn-1 position of sn-glycerol 3-phosphate to form 1-acyl-sn-glycerol 3-phosphate (lysophosphatidic acid or LPA). Third, the enzyme 1-acyl-sn-glycerol-3-phosphate acyltransferase converts LPA into phosphatidic acid (PA or 1,2-diacyl-sn-glycerol 3-phosphate) by esterifying an acyl-group to the sn-2 position of the glycerol backbone. PA is then transferred to the inner mitochondrial membrane to continue cardiolipin synthesis. Fourth, magnesium-dependent phosphatidate cytidylyltransferase catalyzes the conversion of PA into CDP-diacylglycerol. Fifth, CDP-diacylglycerol--glycerol-3-phosphate 3-phosphatidyltransferase synthesizes phosphatidylglycerophosphate (PGP). Sixth, phosphatidylglycerophosphatase and protein-tyrosine phosphatase dephosphorylates PGP to form phosphatidylglycerol (PG). Last, cardiolipin synthase catalyzes the synthesis of cardiolipin by transferring a phosphatidyl group from a second CDP-diacylglycerol to PG. It requires a divalent metal cation cofactor.

## References
PMID 15057822, PMID 22673903, PMID 15489334, PMID 15632090